EMBL GEMs Lactobacillus reuteri DSM 20016: Glycolysis / Gluconeogenesis
Organism: Lactobacillus reuteri DSM 20016
16 reactions and 25 genes.
The model file names no subsystems; reactions are grouped by the subsystem or pathway that their identifiers have in BiGG, VMH, KEGG or MetaCyc, so a group may be only a fragment of its pathway.

reaction | equation | compartment | EC | gene rule | PMID
ALCD2y: Alcohol dehydrogenase (ethanol, NADP) | Ethanol + NADP+ ⇌ Acetaldehyde + H+ + NADPH | cytosol | 1.1.1.1, 1.1.1.184, 1.1.1.2 | WP_003668861.1 or WP_003668962.1 | -
FBA: Fructose-bisphosphate aldolase | D-Fructose 1,6-bisphosphate ⇌ Dihydroxyacetone phosphate + Glyceraldehyde 3-phosphate | cytosol | 4.1.2.13 | WP_003667230.1 | -
TPI: Triose-phosphate isomerase | Dihydroxyacetone phosphate ⇌ Glyceraldehyde 3-phosphate | cytosol | 5.3.1.1 | WP_003667130.1 or WP_003667227.1 | -
GAPD: Glyceraldehyde-3-phosphate dehydrogenase | Glyceraldehyde 3-phosphate + NAD+ + Phosphate ⇌ 3-Phospho-D-glyceroyl phosphate + H+ + NADH | cytosol | 1.2.1.59 | - | -
PGK: Phosphoglycerate kinase | 3-Phospho-D-glycerate + ATP ⇌ 3-Phospho-D-glyceroyl phosphate + ADP | cytosol | 2.7.2.3 | WP_003667130.1 | -
GCCc: Glycine-cleavage complex | NAD+ + Dihydrolipolprotein → H+ + NADH + Lipoylprotein | cytosol | 1.8.1.4 | WP_003667138.1 or WP_003668265.1 | -
LDH_L: L-lactate dehydrogenase | L-Lactate + NAD+ ⇌ H+ + NADH + Pyruvate | cytosol | 1.1.1.27 | WP_003665815.1 or WP_003667903.1 or WP_011953379.1 | -
PDH: Pyruvate dehydrogenase | CoA + NAD+ + Pyruvate → Acetyl-CoA + CO2 + NADH | cytosol | 2.3.1.12 | (WP_003668265.1 and WP_003668266.1 and WP_003668267.1) or (WP_003668265.1 and WP_003668266.1 and WP_003668267.1 and WP_003673220.1) | -
PGM: Phosphoglycerate mutase | D-Glycerate 2-phosphate ⇌ 3-Phospho-D-glycerate | cytosol | 5.4.2.12 | WP_003665449.1 or WP_003667083.1 or WP_003667231.1 or WP_003668306.1 or WP_003669112.1 or WP_003669424.1 | -
PYK: Pyruvate kinase | ADP + H+ + Phosphoenolpyruvate → ATP + Pyruvate | cytosol | 2.7.1.40 | WP_003665875.1 | -
G6PP: Glucose-6-phosphate phosphatase | D-Glucose 6-phosphate + H2O → D-Glucose + Phosphate | cytosol | 3.1.3.9 | WP_003667649.1 or WP_003667786.1 | -
HEX1: Hexokinase (D-glucose:ATP) | ATP + D-Glucose → ADP + D-Glucose 6-phosphate + H+ | cytosol | 2.7.1.2 | WP_003668439.1 | -
PGI: Glucose-6-phosphate isomerase | D-Glucose 6-phosphate ⇌ D-Fructose 6-phosphate | cytosol | 5.3.1.9 | WP_003667509.1 | -
GLCP: Glycogen phosphorylase | Glycogen + Phosphate → D-Glucose 1-phosphate | cytosol | - | - | -
GLGC: Glucose-1-phosphate adenylyltransferase | ATP + D-Glucose 1-phosphate + H+ → ADPglucose + Diphosphate | cytosol | 2.7.7.27 | WP_003666398.1 | -
GLCS1: Glycogen synthase (ADPGlc) | ADPglucose → ADP + Glycogen + H+ | cytosol | 2.4.1.21 | - | -

Genes: WP_003668861.1, WP_003668962.1, WP_003667230.1, WP_003667649.1, WP_003667786.1, WP_003667138.1, WP_003668265.1, WP_003666398.1, WP_003668439.1, WP_003665815.1, WP_003667903.1, WP_011953379.1, WP_003668266.1, WP_003668267.1, WP_003673220.1, WP_003667509.1, WP_003667130.1, WP_003665449.1, WP_003667083.1, WP_003667231.1, WP_003668306.1, WP_003669112.1, WP_003669424.1, WP_003665875.1, WP_003667227.1